A KEGG organism pathway
Organism: Geminocystis sp. NIES-3709 (Prokaryotes > Bacteria > Cyanobacteriota > Geminocystis)
Derived from the reference map by orthology, which does not show that the pathway is active here.

Reactions:
  N-Acylsphingosine => Glucosylceramide. UDP-glucose + N-Acylsphingosine <=> UDP + Glucosylceramide (R01497, EC 2.4.1.80). Catalysed by ceramide glucosyltransferase: GM3709_533.
  Sulfatide => Galactosylceramide. Sulfatide + H2O <=> Galactosylceramide + Sulfate (R04856, EC 3.1.6.1). Catalysed by arylsulfatase: GM3709_886.
  Glucosylceramide => N-Acylsphingosine. Glucosylceramide + H2O <=> D-Glucose + N-Acylsphingosine (R01498, EC 3.2.1.45). Catalysed by non-lysosomal glucosylceramidase: GM3709_374.
  D-Glucosylsphingosine => Sphingosine. D-Glucosylsphingosine + H2O <=> D-Glucose + Sphingosine (R13178, EC 3.2.1.45). Catalysed by non-lysosomal glucosylceramidase: GM3709_374.

Name of this pathway: Sphingolipid metabolism - Geminocystis sp. NIES-3709
KEGG pathway gen00600
Class: Metabolism > Lipid metabolism
